A KEGG organism pathway
Organism: Salmonella enterica subsp. enterica serovar Heidelberg SL476 (Prokaryotes > Bacteria > Enterobacteria > Salmonella)
Genes are placed on KEGG's reference pathway by orthology. The organism may not use every step.

Genes:
- ppiA (SeHA_C3777): peptidyl-prolyl cis-trans isomerase A [K03767; EC 5.2.1.8]

This pathway is Viral life cycle - HIV-1 - Salmonella enterica subsp. enterica serovar Heidelberg SL476.
KEGG pathway seh03250
Class: Genetic Information Processing > Information processing in viruses
